ecModel (SysBioChalmers/EnzymeConstrained_humanModels): Acyl-CoA hydrolysis
Organism: Homo sapiens
242 reactions and 5 genes.

reaction | equation | compartment | EC | gene rule | PMID
(arm) | H2O + propanoyl-CoA → pmet_HMR_0154 | cytosol | - | ACOT7 or ACOT2 or ACOT9 or ACOT1 | -
(No1) | 8.4175e-07 prot_O00154 [extracellular] + pmet_HMR_0154 [cytosol] → CoA [cytosol] + H+ [cytosol] + propanoate [cytosol] | several | - | ACOT7 | -
(No2) | 8.4175e-07 prot_P49753 [extracellular] + pmet_HMR_0154 [cytosol] → CoA [cytosol] + H+ [cytosol] + propanoate [cytosol] | several | - | ACOT2 | -
(No3) | pmet_HMR_0154 [cytosol] + 1.5964e-07 prot_Q9Y305 [extracellular] → CoA [cytosol] + H+ [cytosol] + propanoate [cytosol] | several | - | ACOT9 | -
(No4) | 8.4175e-07 prot_Q86TX2 [extracellular] + pmet_HMR_0154 [cytosol] → CoA [cytosol] + H+ [cytosol] + propanoate [cytosol] | several | - | ACOT1 | -
(arm) | H2O + lauroyl-CoA → pmet_HMR_0189 | cytosol | - | ACOT7 or ACOT2 or ACOT1 | -
(No1) | 2.7421e-05 prot_O00154 [extracellular] + pmet_HMR_0189 [cytosol] → CoA [cytosol] + H+ [cytosol] + lauric acid [cytosol] | several | - | ACOT7 | -
(No2) | 2.7421e-05 prot_P49753 [extracellular] + pmet_HMR_0189 [cytosol] → CoA [cytosol] + H+ [cytosol] + lauric acid [cytosol] | several | - | ACOT2 | -
(No3) | 2.7421e-05 prot_Q86TX2 [extracellular] + pmet_HMR_0189 [cytosol] → CoA [cytosol] + H+ [cytosol] + lauric acid [cytosol] | several | - | ACOT1 | -
(arm) | H2O + tridecanoyl-CoA → pmet_HMR_0193 | cytosol | - | ACOT7 or ACOT2 or ACOT1 | -
(No1) | 8.4175e-07 prot_O00154 [extracellular] + pmet_HMR_0193 [cytosol] → CoA [cytosol] + H+ [cytosol] + tridecylic acid [cytosol] | several | - | ACOT7 | -
(No2) | 8.4175e-07 prot_P49753 [extracellular] + pmet_HMR_0193 [cytosol] → CoA [cytosol] + H+ [cytosol] + tridecylic acid [cytosol] | several | - | ACOT2 | -
(No3) | 8.4175e-07 prot_Q86TX2 [extracellular] + pmet_HMR_0193 [cytosol] → CoA [cytosol] + H+ [cytosol] + tridecylic acid [cytosol] | several | - | ACOT1 | -
(arm) | H2O + myristoyl-CoA → pmet_HMR_0197 | cytosol | - | ACOT7 or ACOT2 or ACOT1 | -
(No1) | 8.4175e-07 prot_O00154 [extracellular] + pmet_HMR_0197 [cytosol] → CoA [cytosol] + H+ [cytosol] + myristic acid [cytosol] | several | - | ACOT7 | -
(No2) | 8.4175e-07 prot_P49753 [extracellular] + pmet_HMR_0197 [cytosol] → CoA [cytosol] + H+ [cytosol] + myristic acid [cytosol] | several | - | ACOT2 | -
(No3) | 8.4175e-07 prot_Q86TX2 [extracellular] + pmet_HMR_0197 [cytosol] → CoA [cytosol] + H+ [cytosol] + myristic acid [cytosol] | several | - | ACOT1 | -
(arm) | (9E)-tetradecenoyl-CoA + H2O → pmet_HMR_0201 | cytosol | - | ACOT7 or ACOT2 or ACOT1 | -
(No1) | 8.4175e-07 prot_O00154 [extracellular] + pmet_HMR_0201 [cytosol] → (9E)-tetradecenoic acid [cytosol] + CoA [cytosol] + H+ [cytosol] | several | - | ACOT7 | -
(No2) | 8.4175e-07 prot_P49753 [extracellular] + pmet_HMR_0201 [cytosol] → (9E)-tetradecenoic acid [cytosol] + CoA [cytosol] + H+ [cytosol] | several | - | ACOT2 | -
(No3) | 8.4175e-07 prot_Q86TX2 [extracellular] + pmet_HMR_0201 [cytosol] → (9E)-tetradecenoic acid [cytosol] + CoA [cytosol] + H+ [cytosol] | several | - | ACOT1 | -
(arm) | (7Z)-tetradecenoyl-CoA + H2O → pmet_HMR_0206 | cytosol | - | ACOT7 or ACOT2 or ACOT1 | -
(No1) | 8.4175e-07 prot_O00154 [extracellular] + pmet_HMR_0206 [cytosol] → (7Z)-tetradecenoic acid [cytosol] + CoA [cytosol] + H+ [cytosol] | several | - | ACOT7 | -
(No2) | 8.4175e-07 prot_P49753 [extracellular] + pmet_HMR_0206 [cytosol] → (7Z)-tetradecenoic acid [cytosol] + CoA [cytosol] + H+ [cytosol] | several | - | ACOT2 | -
(No3) | 8.4175e-07 prot_Q86TX2 [extracellular] + pmet_HMR_0206 [cytosol] → (7Z)-tetradecenoic acid [cytosol] + CoA [cytosol] + H+ [cytosol] | several | - | ACOT1 | -
(arm) | 5-tetradecenoyl-CoA + H2O → pmet_HMR_0210 | cytosol | - | ACOT7 or ACOT2 or ACOT1 | -
(No1) | 8.4175e-07 prot_O00154 [extracellular] + pmet_HMR_0210 [cytosol] → CoA [cytosol] + H+ [cytosol] + physeteric acid [cytosol] | several | - | ACOT7 | -
(No2) | 8.4175e-07 prot_P49753 [extracellular] + pmet_HMR_0210 [cytosol] → CoA [cytosol] + H+ [cytosol] + physeteric acid [cytosol] | several | - | ACOT2 | -
(No3) | 8.4175e-07 prot_Q86TX2 [extracellular] + pmet_HMR_0210 [cytosol] → CoA [cytosol] + H+ [cytosol] + physeteric acid [cytosol] | several | - | ACOT1 | -
(arm) | H2O + pentadecanoyl-CoA → pmet_HMR_0214 | cytosol | - | ACOT7 or ACOT2 or ACOT1 | -
(No1) | 8.4175e-07 prot_O00154 [extracellular] + pmet_HMR_0214 [cytosol] → CoA [cytosol] + H+ [cytosol] + pentadecylic acid [cytosol] | several | - | ACOT7 | -
(No2) | 8.4175e-07 prot_P49753 [extracellular] + pmet_HMR_0214 [cytosol] → CoA [cytosol] + H+ [cytosol] + pentadecylic acid [cytosol] | several | - | ACOT2 | -
(No3) | 8.4175e-07 prot_Q86TX2 [extracellular] + pmet_HMR_0214 [cytosol] → CoA [cytosol] + H+ [cytosol] + pentadecylic acid [cytosol] | several | - | ACOT1 | -
(arm) | H2O + palmitoyl-CoA → pmet_HMR_0223 | cytosol | - | ACOT7 or ACOT2 or ACOT1 | -
(No1) | 0.0075075 prot_O00154 [extracellular] + pmet_HMR_0223 [cytosol] → CoA [cytosol] + H+ [cytosol] + palmitate [cytosol] | several | - | ACOT7 | -
(No2) | 0.0075075 prot_P49753 [extracellular] + pmet_HMR_0223 [cytosol] → CoA [cytosol] + H+ [cytosol] + palmitate [cytosol] | several | - | ACOT2 | -
(No3) | 0.0075075 prot_Q86TX2 [extracellular] + pmet_HMR_0223 [cytosol] → CoA [cytosol] + H+ [cytosol] + palmitate [cytosol] | several | - | ACOT1 | -
(arm) | H2O + palmitoleoyl-CoA → pmet_HMR_0230 | cytosol | - | ACOT7 or ACOT2 or ACOT1 | -
(No1) | 8.4175e-07 prot_O00154 [extracellular] + pmet_HMR_0230 [cytosol] → CoA [cytosol] + H+ [cytosol] + palmitolate [cytosol] | several | - | ACOT7 | -
(No2) | 8.4175e-07 prot_P49753 [extracellular] + pmet_HMR_0230 [cytosol] → CoA [cytosol] + H+ [cytosol] + palmitolate [cytosol] | several | - | ACOT2 | -
(No3) | 8.4175e-07 prot_Q86TX2 [extracellular] + pmet_HMR_0230 [cytosol] → CoA [cytosol] + H+ [cytosol] + palmitolate [cytosol] | several | - | ACOT1 | -
(arm) | 7-hexadecenoyl-CoA + H2O → pmet_HMR_0234 | cytosol | - | ACOT7 or ACOT2 or ACOT1 | -
(No1) | 8.4175e-07 prot_O00154 [extracellular] + pmet_HMR_0234 [cytosol] → 7-palmitoleic acid [cytosol] + CoA [cytosol] + H+ [cytosol] | several | - | ACOT7 | -
(No2) | 8.4175e-07 prot_P49753 [extracellular] + pmet_HMR_0234 [cytosol] → 7-palmitoleic acid [cytosol] + CoA [cytosol] + H+ [cytosol] | several | - | ACOT2 | -
(No3) | 8.4175e-07 prot_Q86TX2 [extracellular] + pmet_HMR_0234 [cytosol] → 7-palmitoleic acid [cytosol] + CoA [cytosol] + H+ [cytosol] | several | - | ACOT1 | -
(arm) | H2O + heptadecanoyl-CoA → pmet_HMR_0238 | cytosol | - | ACOT7 or ACOT2 or ACOT1 | -
(No1) | 8.4175e-07 prot_O00154 [extracellular] + pmet_HMR_0238 [cytosol] → CoA [cytosol] + H+ [cytosol] + margaric acid [cytosol] | several | - | ACOT7 | -
(No2) | 8.4175e-07 prot_P49753 [extracellular] + pmet_HMR_0238 [cytosol] → CoA [cytosol] + H+ [cytosol] + margaric acid [cytosol] | several | - | ACOT2 | -
(No3) | 8.4175e-07 prot_Q86TX2 [extracellular] + pmet_HMR_0238 [cytosol] → CoA [cytosol] + H+ [cytosol] + margaric acid [cytosol] | several | - | ACOT1 | -
(arm) | (10Z)-heptadecenoyl-CoA + H2O → pmet_HMR_0242 | cytosol | - | ACOT7 or ACOT2 or ACOT1 | -
(No1) | 8.4175e-07 prot_O00154 [extracellular] + pmet_HMR_0242 [cytosol] → (10Z)-heptadecenoic acid [cytosol] + CoA [cytosol] + H+ [cytosol] | several | - | ACOT7 | -
(No2) | 8.4175e-07 prot_P49753 [extracellular] + pmet_HMR_0242 [cytosol] → (10Z)-heptadecenoic acid [cytosol] + CoA [cytosol] + H+ [cytosol] | several | - | ACOT2 | -
(No3) | 8.4175e-07 prot_Q86TX2 [extracellular] + pmet_HMR_0242 [cytosol] → (10Z)-heptadecenoic acid [cytosol] + CoA [cytosol] + H+ [cytosol] | several | - | ACOT1 | -
(arm) | 9-heptadecenoyl-CoA + H2O → pmet_HMR_0246 | cytosol | - | ACOT7 or ACOT2 or ACOT1 | -
(No1) | 8.4175e-07 prot_O00154 [extracellular] + pmet_HMR_0246 [cytosol] → 9-heptadecylenic acid [cytosol] + CoA [cytosol] + H+ [cytosol] | several | - | ACOT7 | -
(No2) | 8.4175e-07 prot_P49753 [extracellular] + pmet_HMR_0246 [cytosol] → 9-heptadecylenic acid [cytosol] + CoA [cytosol] + H+ [cytosol] | several | - | ACOT2 | -
(No3) | 8.4175e-07 prot_Q86TX2 [extracellular] + pmet_HMR_0246 [cytosol] → 9-heptadecylenic acid [cytosol] + CoA [cytosol] + H+ [cytosol] | several | - | ACOT1 | -
(arm) | H2O + stearoyl-CoA → pmet_HMR_0250 | cytosol | - | ACOT7 or ACOT2 or ACOT1 | -
(No1) | 0.01462 prot_O00154 [extracellular] + pmet_HMR_0250 [cytosol] → CoA [cytosol] + H+ [cytosol] + stearate [cytosol] | several | - | ACOT7 | -
(No2) | 0.01462 prot_P49753 [extracellular] + pmet_HMR_0250 [cytosol] → CoA [cytosol] + H+ [cytosol] + stearate [cytosol] | several | - | ACOT2 | -
(No3) | 0.01462 prot_Q86TX2 [extracellular] + pmet_HMR_0250 [cytosol] → CoA [cytosol] + H+ [cytosol] + stearate [cytosol] | several | - | ACOT1 | -
(arm) | (13Z)-octadecenoyl-CoA + H2O → pmet_HMR_0256 | cytosol | - | ACOT7 or ACOT2 or ACOT1 | -
(No1) | 8.4175e-07 prot_O00154 [extracellular] + pmet_HMR_0256 [cytosol] → (13Z)-octadecenoic acid [cytosol] + CoA [cytosol] + H+ [cytosol] | several | - | ACOT7 | -
(No2) | 8.4175e-07 prot_P49753 [extracellular] + pmet_HMR_0256 [cytosol] → (13Z)-octadecenoic acid [cytosol] + CoA [cytosol] + H+ [cytosol] | several | - | ACOT2 | -
(No3) | 8.4175e-07 prot_Q86TX2 [extracellular] + pmet_HMR_0256 [cytosol] → (13Z)-octadecenoic acid [cytosol] + CoA [cytosol] + H+ [cytosol] | several | - | ACOT1 | -
(arm) | cis-vaccenoyl-CoA + H2O → pmet_HMR_0260 | cytosol | - | ACOT7 or ACOT2 or ACOT1 | -
(No1) | 8.4175e-07 prot_O00154 [extracellular] + pmet_HMR_0260 [cytosol] → cis-vaccenic acid [cytosol] + CoA [cytosol] + H+ [cytosol] | several | - | ACOT7 | -
(No2) | 8.4175e-07 prot_P49753 [extracellular] + pmet_HMR_0260 [cytosol] → cis-vaccenic acid [cytosol] + CoA [cytosol] + H+ [cytosol] | several | - | ACOT2 | -
(No3) | 8.4175e-07 prot_Q86TX2 [extracellular] + pmet_HMR_0260 [cytosol] → cis-vaccenic acid [cytosol] + CoA [cytosol] + H+ [cytosol] | several | - | ACOT1 | -
(arm) | H2O + oleoyl-CoA → pmet_HMR_0264 | cytosol | - | ACOT7 or ACOT2 or ACOT1 | -
(No1) | 8.4175e-07 prot_O00154 [extracellular] + pmet_HMR_0264 [cytosol] → CoA [cytosol] + H+ [cytosol] + oleate [cytosol] | several | - | ACOT7 | -
(No2) | 8.4175e-07 prot_P49753 [extracellular] + pmet_HMR_0264 [cytosol] → CoA [cytosol] + H+ [cytosol] + oleate [cytosol] | several | - | ACOT2 | -
(No3) | 8.4175e-07 prot_Q86TX2 [extracellular] + pmet_HMR_0264 [cytosol] → CoA [cytosol] + H+ [cytosol] + oleate [cytosol] | several | - | ACOT1 | -
(arm) | (9E)-octadecenoyl-CoA + H2O → pmet_HMR_0268 | cytosol | - | ACOT7 or ACOT2 or ACOT1 | -
(No1) | 8.4175e-07 prot_O00154 [extracellular] + pmet_HMR_0268 [cytosol] → CoA [cytosol] + elaidate [cytosol] + H+ [cytosol] | several | - | ACOT7 | -
(No2) | 8.4175e-07 prot_P49753 [extracellular] + pmet_HMR_0268 [cytosol] → CoA [cytosol] + elaidate [cytosol] + H+ [cytosol] | several | - | ACOT2 | -
(No3) | 8.4175e-07 prot_Q86TX2 [extracellular] + pmet_HMR_0268 [cytosol] → CoA [cytosol] + elaidate [cytosol] + H+ [cytosol] | several | - | ACOT1 | -
(arm) | (7Z)-octadecenoyl-CoA + H2O → pmet_HMR_0272 | cytosol | - | ACOT7 or ACOT2 or ACOT1 | -
(No1) | 8.4175e-07 prot_O00154 [extracellular] + pmet_HMR_0272 [cytosol] → (7Z)-octadecenoic acid [cytosol] + CoA [cytosol] + H+ [cytosol] | several | - | ACOT7 | -
(No2) | 8.4175e-07 prot_P49753 [extracellular] + pmet_HMR_0272 [cytosol] → (7Z)-octadecenoic acid [cytosol] + CoA [cytosol] + H+ [cytosol] | several | - | ACOT2 | -
(No3) | 8.4175e-07 prot_Q86TX2 [extracellular] + pmet_HMR_0272 [cytosol] → (7Z)-octadecenoic acid [cytosol] + CoA [cytosol] + H+ [cytosol] | several | - | ACOT1 | -
(arm) | (6Z,9Z)-octadecadienoyl-CoA + H2O → pmet_HMR_0276 | cytosol | - | ACOT7 or ACOT2 or ACOT1 | -
(No1) | 8.4175e-07 prot_O00154 [extracellular] + pmet_HMR_0276 [cytosol] → (6Z,9Z)-octadecadienoic acid [cytosol] + CoA [cytosol] + H+ [cytosol] | several | - | ACOT7 | -
(No2) | 8.4175e-07 prot_P49753 [extracellular] + pmet_HMR_0276 [cytosol] → (6Z,9Z)-octadecadienoic acid [cytosol] + CoA [cytosol] + H+ [cytosol] | several | - | ACOT2 | -
(No3) | 8.4175e-07 prot_Q86TX2 [extracellular] + pmet_HMR_0276 [cytosol] → (6Z,9Z)-octadecadienoic acid [cytosol] + CoA [cytosol] + H+ [cytosol] | several | - | ACOT1 | -
(arm) | H2O + nonadecanoyl-CoA → pmet_HMR_0280 | cytosol | - | ACOT7 or ACOT2 or ACOT1 | -
(No1) | 8.4175e-07 prot_O00154 [extracellular] + pmet_HMR_0280 [cytosol] → CoA [cytosol] + H+ [cytosol] + nonadecylic acid [cytosol] | several | - | ACOT7 | -
(No2) | 8.4175e-07 prot_P49753 [extracellular] + pmet_HMR_0280 [cytosol] → CoA [cytosol] + H+ [cytosol] + nonadecylic acid [cytosol] | several | - | ACOT2 | -
(No3) | 8.4175e-07 prot_Q86TX2 [extracellular] + pmet_HMR_0280 [cytosol] → CoA [cytosol] + H+ [cytosol] + nonadecylic acid [cytosol] | several | - | ACOT1 | -
(arm) | eicosanoyl-CoA + H2O → pmet_HMR_0284 | cytosol | - | ACOT7 or ACOT2 or ACOT1 | -
(No1) | 8.4175e-07 prot_O00154 [extracellular] + pmet_HMR_0284 [cytosol] → CoA [cytosol] + eicosanoate [cytosol] + H+ [cytosol] | several | - | ACOT7 | -
(No2) | 8.4175e-07 prot_P49753 [extracellular] + pmet_HMR_0284 [cytosol] → CoA [cytosol] + eicosanoate [cytosol] + H+ [cytosol] | several | - | ACOT2 | -
(No3) | 8.4175e-07 prot_Q86TX2 [extracellular] + pmet_HMR_0284 [cytosol] → CoA [cytosol] + eicosanoate [cytosol] + H+ [cytosol] | several | - | ACOT1 | -
(arm) | (13Z)-eicosenoyl-CoA + H2O → pmet_HMR_0290 | cytosol | - | ACOT7 or ACOT2 or ACOT1 | -
(No1) | 8.4175e-07 prot_O00154 [extracellular] + pmet_HMR_0290 [cytosol] → (13Z)-eicosenoic acid [cytosol] + CoA [cytosol] + H+ [cytosol] | several | - | ACOT7 | -
(No2) | 8.4175e-07 prot_P49753 [extracellular] + pmet_HMR_0290 [cytosol] → (13Z)-eicosenoic acid [cytosol] + CoA [cytosol] + H+ [cytosol] | several | - | ACOT2 | -
(No3) | 8.4175e-07 prot_Q86TX2 [extracellular] + pmet_HMR_0290 [cytosol] → (13Z)-eicosenoic acid [cytosol] + CoA [cytosol] + H+ [cytosol] | several | - | ACOT1 | -
(arm) | (11Z)-eicosenoyl-CoA + H2O → pmet_HMR_0294 | cytosol | - | ACOT7 or ACOT2 or ACOT1 | -
(No1) | 8.4175e-07 prot_O00154 [extracellular] + pmet_HMR_0294 [cytosol] → cis-gondoic acid [cytosol] + CoA [cytosol] | several | - | ACOT7 | -
(No2) | 8.4175e-07 prot_P49753 [extracellular] + pmet_HMR_0294 [cytosol] → cis-gondoic acid [cytosol] + CoA [cytosol] | several | - | ACOT2 | -
(No3) | 8.4175e-07 prot_Q86TX2 [extracellular] + pmet_HMR_0294 [cytosol] → cis-gondoic acid [cytosol] + CoA [cytosol] | several | - | ACOT1 | -
(arm) | 9-eicosenoyl-CoA + H2O → pmet_HMR_0298 | cytosol | - | ACOT7 or ACOT2 or ACOT1 | -
(No1) | 8.4175e-07 prot_O00154 [extracellular] + pmet_HMR_0298 [cytosol] → 9-eicosenoic acid [cytosol] + CoA [cytosol] + H+ [cytosol] | several | - | ACOT7 | -
(No2) | 8.4175e-07 prot_P49753 [extracellular] + pmet_HMR_0298 [cytosol] → 9-eicosenoic acid [cytosol] + CoA [cytosol] + H+ [cytosol] | several | - | ACOT2 | -
(No3) | 8.4175e-07 prot_Q86TX2 [extracellular] + pmet_HMR_0298 [cytosol] → 9-eicosenoic acid [cytosol] + CoA [cytosol] + H+ [cytosol] | several | - | ACOT1 | -
(arm) | (8Z,11Z)-eicosadienoyl-CoA + H2O → pmet_HMR_0302 | cytosol | - | ACOT7 or ACOT2 or ACOT1 | -
(No1) | 8.4175e-07 prot_O00154 [extracellular] + pmet_HMR_0302 [cytosol] → 8,11-eicosadienoic acid [cytosol] + CoA [cytosol] + H+ [cytosol] | several | - | ACOT7 | -
(No2) | 8.4175e-07 prot_P49753 [extracellular] + pmet_HMR_0302 [cytosol] → 8,11-eicosadienoic acid [cytosol] + CoA [cytosol] + H+ [cytosol] | several | - | ACOT2 | -
(No3) | 8.4175e-07 prot_Q86TX2 [extracellular] + pmet_HMR_0302 [cytosol] → 8,11-eicosadienoic acid [cytosol] + CoA [cytosol] + H+ [cytosol] | several | - | ACOT1 | -
(arm) | (5Z,8Z,11Z)-eicosatrienoyl-CoA + H2O → pmet_HMR_0306 | cytosol | - | ACOT7 or ACOT2 or ACOT1 | -
(No1) | 8.4175e-07 prot_O00154 [extracellular] + pmet_HMR_0306 [cytosol] → CoA [cytosol] + mead acid [cytosol] | several | - | ACOT7 | -
(No2) | 8.4175e-07 prot_P49753 [extracellular] + pmet_HMR_0306 [cytosol] → CoA [cytosol] + mead acid [cytosol] | several | - | ACOT2 | -
(No3) | 8.4175e-07 prot_Q86TX2 [extracellular] + pmet_HMR_0306 [cytosol] → CoA [cytosol] + mead acid [cytosol] | several | - | ACOT1 | -
(arm) | H2O + heneicosanoyl-CoA → pmet_HMR_0310 | cytosol | - | ACOT7 or ACOT2 or ACOT1 | -
(No1) | 8.4175e-07 prot_O00154 [extracellular] + pmet_HMR_0310 [cytosol] → CoA [cytosol] + H+ [cytosol] + henicosanoic acid [cytosol] | several | - | ACOT7 | -
(No2) | 8.4175e-07 prot_P49753 [extracellular] + pmet_HMR_0310 [cytosol] → CoA [cytosol] + H+ [cytosol] + henicosanoic acid [cytosol] | several | - | ACOT2 | -
(No3) | 8.4175e-07 prot_Q86TX2 [extracellular] + pmet_HMR_0310 [cytosol] → CoA [cytosol] + H+ [cytosol] + henicosanoic acid [cytosol] | several | - | ACOT1 | -
(arm) | docosanoyl-CoA + H2O → pmet_HMR_0314 | cytosol | - | ACOT7 or ACOT2 or ACOT1 | -
(No1) | 8.4175e-07 prot_O00154 [extracellular] + pmet_HMR_0314 [cytosol] → behenic acid [cytosol] + CoA [cytosol] + H+ [cytosol] | several | - | ACOT7 | -
(No2) | 8.4175e-07 prot_P49753 [extracellular] + pmet_HMR_0314 [cytosol] → behenic acid [cytosol] + CoA [cytosol] + H+ [cytosol] | several | - | ACOT2 | -
(No3) | 8.4175e-07 prot_Q86TX2 [extracellular] + pmet_HMR_0314 [cytosol] → behenic acid [cytosol] + CoA [cytosol] + H+ [cytosol] | several | - | ACOT1 | -
(arm) | (13Z)-docosenoyl-CoA + H2O → pmet_HMR_0320 | cytosol | - | ACOT7 or ACOT2 or ACOT1 | -
(No1) | 8.4175e-07 prot_O00154 [extracellular] + pmet_HMR_0320 [cytosol] → cis-erucic acid [cytosol] + CoA [cytosol] + H+ [cytosol] | several | - | ACOT7 | -
(No2) | 8.4175e-07 prot_P49753 [extracellular] + pmet_HMR_0320 [cytosol] → cis-erucic acid [cytosol] + CoA [cytosol] + H+ [cytosol] | several | - | ACOT2 | -
(No3) | 8.4175e-07 prot_Q86TX2 [extracellular] + pmet_HMR_0320 [cytosol] → cis-erucic acid [cytosol] + CoA [cytosol] + H+ [cytosol] | several | - | ACOT1 | -
(arm) | (11Z)-docosenoyl-CoA + H2O → pmet_HMR_0324 | cytosol | - | ACOT7 or ACOT2 or ACOT1 | -
(No1) | 8.4175e-07 prot_O00154 [extracellular] + pmet_HMR_0324 [cytosol] → cis-cetoleic acid [cytosol] + CoA [cytosol] + H+ [cytosol] | several | - | ACOT7 | -
(No2) | 8.4175e-07 prot_P49753 [extracellular] + pmet_HMR_0324 [cytosol] → cis-cetoleic acid [cytosol] + CoA [cytosol] + H+ [cytosol] | several | - | ACOT2 | -
(No3) | 8.4175e-07 prot_Q86TX2 [extracellular] + pmet_HMR_0324 [cytosol] → cis-cetoleic acid [cytosol] + CoA [cytosol] + H+ [cytosol] | several | - | ACOT1 | -
(arm) | H2O + tricosanoyl-CoA → pmet_HMR_0328 | cytosol | - | ACOT7 or ACOT2 or ACOT1 | -
(No1) | 8.4175e-07 prot_O00154 [extracellular] + pmet_HMR_0328 [cytosol] → CoA [cytosol] + H+ [cytosol] + tricosanoic acid [cytosol] | several | - | ACOT7 | -
(No2) | 8.4175e-07 prot_P49753 [extracellular] + pmet_HMR_0328 [cytosol] → CoA [cytosol] + H+ [cytosol] + tricosanoic acid [cytosol] | several | - | ACOT2 | -
(No3) | 8.4175e-07 prot_Q86TX2 [extracellular] + pmet_HMR_0328 [cytosol] → CoA [cytosol] + H+ [cytosol] + tricosanoic acid [cytosol] | several | - | ACOT1 | -
(arm) | H2O + tetracosanoyl-CoA → pmet_HMR_0332 | cytosol | - | ACOT7 or ACOT2 or ACOT1 | -
(No1) | 8.4175e-07 prot_O00154 [extracellular] + pmet_HMR_0332 [cytosol] → CoA [cytosol] + H+ [cytosol] + lignocerate [cytosol] | several | - | ACOT7 | -
(No2) | 8.4175e-07 prot_P49753 [extracellular] + pmet_HMR_0332 [cytosol] → CoA [cytosol] + H+ [cytosol] + lignocerate [cytosol] | several | - | ACOT2 | -
(No3) | 8.4175e-07 prot_Q86TX2 [extracellular] + pmet_HMR_0332 [cytosol] → CoA [cytosol] + H+ [cytosol] + lignocerate [cytosol] | several | - | ACOT1 | -
(arm) | (15Z)-tetracosenoyl-CoA + H2O → pmet_HMR_0338 | cytosol | - | ACOT7 or ACOT2 or ACOT1 | -
(No1) | 8.4175e-07 prot_O00154 [extracellular] + pmet_HMR_0338 [cytosol] → CoA [cytosol] + H+ [cytosol] + nervonic acid [cytosol] | several | - | ACOT7 | -
(No2) | 8.4175e-07 prot_P49753 [extracellular] + pmet_HMR_0338 [cytosol] → CoA [cytosol] + H+ [cytosol] + nervonic acid [cytosol] | several | - | ACOT2 | -
(No3) | 8.4175e-07 prot_Q86TX2 [extracellular] + pmet_HMR_0338 [cytosol] → CoA [cytosol] + H+ [cytosol] + nervonic acid [cytosol] | several | - | ACOT1 | -
(arm) | H2O + hexacosanoyl-CoA → pmet_HMR_0342 | cytosol | - | ACOT7 or ACOT2 or ACOT1 | -
(No1) | 8.4175e-07 prot_O00154 [extracellular] + pmet_HMR_0342 [cytosol] → cerotic acid [cytosol] + CoA [cytosol] + H+ [cytosol] | several | - | ACOT7 | -
(No2) | 8.4175e-07 prot_P49753 [extracellular] + pmet_HMR_0342 [cytosol] → cerotic acid [cytosol] + CoA [cytosol] + H+ [cytosol] | several | - | ACOT2 | -
(No3) | 8.4175e-07 prot_Q86TX2 [extracellular] + pmet_HMR_0342 [cytosol] → cerotic acid [cytosol] + CoA [cytosol] + H+ [cytosol] | several | - | ACOT1 | -
(arm) | H2O + hexacosenoyl-CoA → pmet_HMR_0346 | cytosol | - | ACOT7 or ACOT2 or ACOT1 | -
(No1) | 8.4175e-07 prot_O00154 [extracellular] + pmet_HMR_0346 [cytosol] → CoA [cytosol] + H+ [cytosol] + ximenic acid [cytosol] | several | - | ACOT7 | -
(No2) | 8.4175e-07 prot_P49753 [extracellular] + pmet_HMR_0346 [cytosol] → CoA [cytosol] + H+ [cytosol] + ximenic acid [cytosol] | several | - | ACOT2 | -
(No3) | 8.4175e-07 prot_Q86TX2 [extracellular] + pmet_HMR_0346 [cytosol] → CoA [cytosol] + H+ [cytosol] + ximenic acid [cytosol] | several | - | ACOT1 | -
(arm) | H2O + linolenoyl-CoA → pmet_HMR_0350 | cytosol | - | ACOT7 or ACOT2 or ACOT1 | -
(No1) | 8.4175e-07 prot_O00154 [extracellular] + pmet_HMR_0350 [cytosol] → CoA [cytosol] + H+ [cytosol] + linolenate [cytosol] | several | - | ACOT7 | -
(No2) | 8.4175e-07 prot_P49753 [extracellular] + pmet_HMR_0350 [cytosol] → CoA [cytosol] + H+ [cytosol] + linolenate [cytosol] | several | - | ACOT2 | -
(No3) | 8.4175e-07 prot_Q86TX2 [extracellular] + pmet_HMR_0350 [cytosol] → CoA [cytosol] + H+ [cytosol] + linolenate [cytosol] | several | - | ACOT1 | -
(arm) | (6Z,9Z,12Z,15Z)-octadecatetraenoyl-CoA + H2O → pmet_HMR_0354 | cytosol | - | ACOT7 or ACOT2 or ACOT1 | -
(No1) | 8.4175e-07 prot_O00154 [extracellular] + pmet_HMR_0354 [cytosol] → CoA [cytosol] + H+ [cytosol] + stearidonic acid [cytosol] | several | - | ACOT7 | -
(No2) | 8.4175e-07 prot_P49753 [extracellular] + pmet_HMR_0354 [cytosol] → CoA [cytosol] + H+ [cytosol] + stearidonic acid [cytosol] | several | - | ACOT2 | -
(No3) | 8.4175e-07 prot_Q86TX2 [extracellular] + pmet_HMR_0354 [cytosol] → CoA [cytosol] + H+ [cytosol] + stearidonic acid [cytosol] | several | - | ACOT1 | -
(arm) | (8Z,11Z,14Z,17Z)-eicosatetraenoyl-CoA + H2O → pmet_HMR_0358 | cytosol | - | ACOT7 or ACOT2 or ACOT1 | -
(No1) | 8.4175e-07 prot_O00154 [extracellular] + pmet_HMR_0358 [cytosol] → CoA [cytosol] + H+ [cytosol] + omega-3-arachidonic acid [cytosol] | several | - | ACOT7 | -
(No2) | 8.4175e-07 prot_P49753 [extracellular] + pmet_HMR_0358 [cytosol] → CoA [cytosol] + H+ [cytosol] + omega-3-arachidonic acid [cytosol] | several | - | ACOT2 | -
(No3) | 8.4175e-07 prot_Q86TX2 [extracellular] + pmet_HMR_0358 [cytosol] → CoA [cytosol] + H+ [cytosol] + omega-3-arachidonic acid [cytosol] | several | - | ACOT1 | -
(arm) | (5Z,8Z,11Z,14Z,17Z)-eicosapentaenoyl-CoA + H2O → pmet_HMR_0362 | cytosol | - | ACOT7 or ACOT2 or ACOT1 | -
(No1) | 8.4175e-07 prot_O00154 [extracellular] + pmet_HMR_0362 [cytosol] → CoA [cytosol] + EPA [cytosol] + H+ [cytosol] | several | - | ACOT7 | -
(No2) | 8.4175e-07 prot_P49753 [extracellular] + pmet_HMR_0362 [cytosol] → CoA [cytosol] + EPA [cytosol] + H+ [cytosol] | several | - | ACOT2 | -
(No3) | 8.4175e-07 prot_Q86TX2 [extracellular] + pmet_HMR_0362 [cytosol] → CoA [cytosol] + EPA [cytosol] + H+ [cytosol] | several | - | ACOT1 | -
(arm) | (7Z,10Z,13Z,16Z,19Z)-docosapentaenoyl-CoA + H2O → pmet_HMR_0366 | cytosol | - | ACOT7 or ACOT2 or ACOT1 | -
(No1) | 8.4175e-07 prot_O00154 [extracellular] + pmet_HMR_0366 [cytosol] → CoA [cytosol] + DPA [cytosol] + H+ [cytosol] | several | - | ACOT7 | -
(No2) | 8.4175e-07 prot_P49753 [extracellular] + pmet_HMR_0366 [cytosol] → CoA [cytosol] + DPA [cytosol] + H+ [cytosol] | several | - | ACOT2 | -
(No3) | 8.4175e-07 prot_Q86TX2 [extracellular] + pmet_HMR_0366 [cytosol] → CoA [cytosol] + DPA [cytosol] + H+ [cytosol] | several | - | ACOT1 | -
(arm) | (9Z,12Z,15Z,18Z,21Z)-tetracosapentaenoyl-CoA + H2O → pmet_HMR_0370 | cytosol | - | ACOT7 or ACOT2 or ACOT1 | -
(No1) | 8.4175e-07 prot_O00154 [extracellular] + pmet_HMR_0370 [cytosol] → (9Z,12Z,15Z,18Z,21Z)-TPA [cytosol] + CoA [cytosol] + H+ [cytosol] | several | - | ACOT7 | -
(No2) | 8.4175e-07 prot_P49753 [extracellular] + pmet_HMR_0370 [cytosol] → (9Z,12Z,15Z,18Z,21Z)-TPA [cytosol] + CoA [cytosol] + H+ [cytosol] | several | - | ACOT2 | -
(No3) | 8.4175e-07 prot_Q86TX2 [extracellular] + pmet_HMR_0370 [cytosol] → (9Z,12Z,15Z,18Z,21Z)-TPA [cytosol] + CoA [cytosol] + H+ [cytosol] | several | - | ACOT1 | -
(arm) | (6Z,9Z,12Z,15Z,18Z,21Z)-tetracosahexaenoyl-CoA + H2O → pmet_HMR_0374 | cytosol | - | ACOT7 or ACOT2 or ACOT1 | -
(No1) | 8.4175e-07 prot_O00154 [extracellular] + pmet_HMR_0374 [cytosol] → (6Z,9Z,12Z,15Z,18Z,21Z)-THA [cytosol] + CoA [cytosol] + H+ [cytosol] | several | - | ACOT7 | -
(No2) | 8.4175e-07 prot_P49753 [extracellular] + pmet_HMR_0374 [cytosol] → (6Z,9Z,12Z,15Z,18Z,21Z)-THA [cytosol] + CoA [cytosol] + H+ [cytosol] | several | - | ACOT2 | -
(No3) | 8.4175e-07 prot_Q86TX2 [extracellular] + pmet_HMR_0374 [cytosol] → (6Z,9Z,12Z,15Z,18Z,21Z)-THA [cytosol] + CoA [cytosol] + H+ [cytosol] | several | - | ACOT1 | -
(arm) | (4Z,7Z,10Z,13Z,16Z,19Z)-docosahexaenoyl-CoA + H2O → pmet_HMR_0378 | cytosol | - | ACOT7 or ACOT2 or ACOT1 | -
(No1) | 8.4175e-07 prot_O00154 [extracellular] + pmet_HMR_0378 [cytosol] → CoA [cytosol] + DHA [cytosol] + H+ [cytosol] | several | - | ACOT7 | -
(No2) | 8.4175e-07 prot_P49753 [extracellular] + pmet_HMR_0378 [cytosol] → CoA [cytosol] + DHA [cytosol] + H+ [cytosol] | several | - | ACOT2 | -
(No3) | 8.4175e-07 prot_Q86TX2 [extracellular] + pmet_HMR_0378 [cytosol] → CoA [cytosol] + DHA [cytosol] + H+ [cytosol] | several | - | ACOT1 | -
(arm) | (11Z,14Z,17Z)-eicosatrienoyl-CoA + H2O → pmet_HMR_0382 | cytosol | - | ACOT7 or ACOT2 or ACOT1 | -
(No1) | 8.4175e-07 prot_O00154 [extracellular] + pmet_HMR_0382 [cytosol] → (11Z,14Z,17Z)-eicosatrienoic acid [cytosol] + CoA [cytosol] + H+ [cytosol] | several | - | ACOT7 | -
(No2) | 8.4175e-07 prot_P49753 [extracellular] + pmet_HMR_0382 [cytosol] → (11Z,14Z,17Z)-eicosatrienoic acid [cytosol] + CoA [cytosol] + H+ [cytosol] | several | - | ACOT2 | -
(No3) | 8.4175e-07 prot_Q86TX2 [extracellular] + pmet_HMR_0382 [cytosol] → (11Z,14Z,17Z)-eicosatrienoic acid [cytosol] + CoA [cytosol] + H+ [cytosol] | several | - | ACOT1 | -
(arm) | 13,16,19-docosatrienoyl-CoA + H2O → pmet_HMR_0386 | cytosol | - | ACOT7 or ACOT2 or ACOT1 | -
(No1) | 8.4175e-07 prot_O00154 [extracellular] + pmet_HMR_0386 [cytosol] → 13,16,19-docosatrienoic acid [cytosol] + CoA [cytosol] + H+ [cytosol] | several | - | ACOT7 | -
(No2) | 8.4175e-07 prot_P49753 [extracellular] + pmet_HMR_0386 [cytosol] → 13,16,19-docosatrienoic acid [cytosol] + CoA [cytosol] + H+ [cytosol] | several | - | ACOT2 | -
(No3) | 8.4175e-07 prot_Q86TX2 [extracellular] + pmet_HMR_0386 [cytosol] → 13,16,19-docosatrienoic acid [cytosol] + CoA [cytosol] + H+ [cytosol] | several | - | ACOT1 | -
(arm) | 10,13,16,19-docosatetraenoyl-CoA + H2O → pmet_HMR_0390 | cytosol | - | ACOT7 or ACOT2 or ACOT1 | -
(No1) | 8.4175e-07 prot_O00154 [extracellular] + pmet_HMR_0390 [cytosol] → 10,13,16,19-docosatetraenoic acid [cytosol] + CoA [cytosol] + H+ [cytosol] | several | - | ACOT7 | -
(No2) | 8.4175e-07 prot_P49753 [extracellular] + pmet_HMR_0390 [cytosol] → 10,13,16,19-docosatetraenoic acid [cytosol] + CoA [cytosol] + H+ [cytosol] | several | - | ACOT2 | -
(No3) | 8.4175e-07 prot_Q86TX2 [extracellular] + pmet_HMR_0390 [cytosol] → 10,13,16,19-docosatetraenoic acid [cytosol] + CoA [cytosol] + H+ [cytosol] | several | - | ACOT1 | -
(arm) | 12,15,18,21-tetracosatetraenoyl-CoA + H2O → pmet_HMR_0394 | cytosol | - | ACOT7 or ACOT2 or ACOT1 | -
(No1) | 8.4175e-07 prot_O00154 [extracellular] + pmet_HMR_0394 [cytosol] → 12,15,18,21-tetracosatetraenoic acid [cytosol] + CoA [cytosol] + H+ [cytosol] | several | - | ACOT7 | -
(No2) | 8.4175e-07 prot_P49753 [extracellular] + pmet_HMR_0394 [cytosol] → 12,15,18,21-tetracosatetraenoic acid [cytosol] + CoA [cytosol] + H+ [cytosol] | several | - | ACOT2 | -
(No3) | 8.4175e-07 prot_Q86TX2 [extracellular] + pmet_HMR_0394 [cytosol] → 12,15,18,21-tetracosatetraenoic acid [cytosol] + CoA [cytosol] + H+ [cytosol] | several | - | ACOT1 | -
(arm) | H2O + linoleoyl-CoA → pmet_HMR_0398 | cytosol | - | ACOT7 or ACOT2 or ACOT1 | -
(No1) | 8.4175e-07 prot_O00154 [extracellular] + pmet_HMR_0398 [cytosol] → CoA [cytosol] + H+ [cytosol] + linoleate [cytosol] | several | - | ACOT7 | -
(No2) | 8.4175e-07 prot_P49753 [extracellular] + pmet_HMR_0398 [cytosol] → CoA [cytosol] + H+ [cytosol] + linoleate [cytosol] | several | - | ACOT2 | -
(No3) | 8.4175e-07 prot_Q86TX2 [extracellular] + pmet_HMR_0398 [cytosol] → CoA [cytosol] + H+ [cytosol] + linoleate [cytosol] | several | - | ACOT1 | -
(arm) | gamma-linolenoyl-CoA + H2O → pmet_HMR_0402 | cytosol | - | ACOT7 or ACOT2 or ACOT1 | -
(No1) | 8.4175e-07 prot_O00154 [extracellular] + pmet_HMR_0402 [cytosol] → CoA [cytosol] + gamma-linolenate [cytosol] + H+ [cytosol] | several | - | ACOT7 | -
(No2) | 8.4175e-07 prot_P49753 [extracellular] + pmet_HMR_0402 [cytosol] → CoA [cytosol] + gamma-linolenate [cytosol] + H+ [cytosol] | several | - | ACOT2 | -
(No3) | 8.4175e-07 prot_Q86TX2 [extracellular] + pmet_HMR_0402 [cytosol] → CoA [cytosol] + gamma-linolenate [cytosol] + H+ [cytosol] | several | - | ACOT1 | -
(arm) | dihomo-gamma-linolenoyl-CoA + H2O → pmet_HMR_0406 | cytosol | - | ACOT7 or ACOT2 or ACOT1 | -
(No1) | 8.4175e-07 prot_O00154 [extracellular] + pmet_HMR_0406 [cytosol] → CoA [cytosol] + dihomo-gamma-linolenate [cytosol] + H+ [cytosol] | several | - | ACOT7 | -
(No2) | 8.4175e-07 prot_P49753 [extracellular] + pmet_HMR_0406 [cytosol] → CoA [cytosol] + dihomo-gamma-linolenate [cytosol] + H+ [cytosol] | several | - | ACOT2 | -
(No3) | 8.4175e-07 prot_Q86TX2 [extracellular] + pmet_HMR_0406 [cytosol] → CoA [cytosol] + dihomo-gamma-linolenate [cytosol] + H+ [cytosol] | several | - | ACOT1 | -
(arm) | arachidonyl-CoA + H2O → pmet_HMR_0410 | cytosol | - | ACOT7 or ACOT2 or ACOT1 | -
(No1) | 8.4175e-07 prot_O00154 [extracellular] + pmet_HMR_0410 [cytosol] → arachidonate [cytosol] + CoA [cytosol] + H+ [cytosol] | several | - | ACOT7 | -
(No2) | 8.4175e-07 prot_P49753 [extracellular] + pmet_HMR_0410 [cytosol] → arachidonate [cytosol] + CoA [cytosol] + H+ [cytosol] | several | - | ACOT2 | -
(No3) | 8.4175e-07 prot_Q86TX2 [extracellular] + pmet_HMR_0410 [cytosol] → arachidonate [cytosol] + CoA [cytosol] + H+ [cytosol] | several | - | ACOT1 | -
(arm) | (7Z,10Z,13Z,16Z)-docosatetraenoyl-CoA + H2O → pmet_HMR_0414 | cytosol | - | ACOT7 or ACOT2 or ACOT1 | -
(No1) | 8.4175e-07 prot_O00154 [extracellular] + pmet_HMR_0414 [cytosol] → adrenic acid [cytosol] + CoA [cytosol] + H+ [cytosol] | several | - | ACOT7 | -
(No2) | 8.4175e-07 prot_P49753 [extracellular] + pmet_HMR_0414 [cytosol] → adrenic acid [cytosol] + CoA [cytosol] + H+ [cytosol] | several | - | ACOT2 | -
(No3) | 8.4175e-07 prot_Q86TX2 [extracellular] + pmet_HMR_0414 [cytosol] → adrenic acid [cytosol] + CoA [cytosol] + H+ [cytosol] | several | - | ACOT1 | -
(arm) | (9Z,12Z,15Z,18Z)-tetracosatetraenoyl-CoA + H2O → pmet_HMR_0418 | cytosol | - | ACOT7 or ACOT2 or ACOT1 | -
(No1) | 8.4175e-07 prot_O00154 [extracellular] + pmet_HMR_0418 [cytosol] → (9Z,12Z,15Z,18Z)-TTA [cytosol] + CoA [cytosol] + H+ [cytosol] | several | - | ACOT7 | -
(No2) | 8.4175e-07 prot_P49753 [extracellular] + pmet_HMR_0418 [cytosol] → (9Z,12Z,15Z,18Z)-TTA [cytosol] + CoA [cytosol] + H+ [cytosol] | several | - | ACOT2 | -
(No3) | 8.4175e-07 prot_Q86TX2 [extracellular] + pmet_HMR_0418 [cytosol] → (9Z,12Z,15Z,18Z)-TTA [cytosol] + CoA [cytosol] + H+ [cytosol] | several | - | ACOT1 | -
(arm) | (6Z,9Z,12Z,15Z,18Z)-tetracosapentaenoyl-CoA + H2O → pmet_HMR_0422 | cytosol | - | ACOT7 or ACOT2 or ACOT1 | -
(No1) | 8.4175e-07 prot_O00154 [extracellular] + pmet_HMR_0422 [cytosol] → (6Z,9Z,12Z,15Z,18Z)-TPA [cytosol] + CoA [cytosol] + H+ [cytosol] | several | - | ACOT7 | -
(No2) | 8.4175e-07 prot_P49753 [extracellular] + pmet_HMR_0422 [cytosol] → (6Z,9Z,12Z,15Z,18Z)-TPA [cytosol] + CoA [cytosol] + H+ [cytosol] | several | - | ACOT2 | -
(No3) | 8.4175e-07 prot_Q86TX2 [extracellular] + pmet_HMR_0422 [cytosol] → (6Z,9Z,12Z,15Z,18Z)-TPA [cytosol] + CoA [cytosol] + H+ [cytosol] | several | - | ACOT1 | -
(arm) | (4Z,7Z,10Z,13Z,16Z)-docosapentaenoyl-CoA + H2O → pmet_HMR_0426 | cytosol | - | ACOT7 or ACOT2 or ACOT1 | -
(No1) | 8.4175e-07 prot_O00154 [extracellular] + pmet_HMR_0426 [cytosol] → (4Z,7Z,10Z,13Z,16Z)-DPA [cytosol] + CoA [cytosol] + H+ [cytosol] | several | - | ACOT7 | -
(No2) | 8.4175e-07 prot_P49753 [extracellular] + pmet_HMR_0426 [cytosol] → (4Z,7Z,10Z,13Z,16Z)-DPA [cytosol] + CoA [cytosol] + H+ [cytosol] | several | - | ACOT2 | -
(No3) | 8.4175e-07 prot_Q86TX2 [extracellular] + pmet_HMR_0426 [cytosol] → (4Z,7Z,10Z,13Z,16Z)-DPA [cytosol] + CoA [cytosol] + H+ [cytosol] | several | - | ACOT1 | -
(arm) | (11Z,14Z)-eicosadienoyl-CoA + H2O → pmet_HMR_0430 | cytosol | - | ACOT7 or ACOT2 or ACOT1 | -
(No1) | 8.4175e-07 prot_O00154 [extracellular] + pmet_HMR_0430 [cytosol] → (11Z,14Z)-eicosadienoic acid [cytosol] + CoA [cytosol] + H+ [cytosol] | several | - | ACOT7 | -
(No2) | 8.4175e-07 prot_P49753 [extracellular] + pmet_HMR_0430 [cytosol] → (11Z,14Z)-eicosadienoic acid [cytosol] + CoA [cytosol] + H+ [cytosol] | several | - | ACOT2 | -
(No3) | 8.4175e-07 prot_Q86TX2 [extracellular] + pmet_HMR_0430 [cytosol] → (11Z,14Z)-eicosadienoic acid [cytosol] + CoA [cytosol] + H+ [cytosol] | several | - | ACOT1 | -
(arm) | (13Z,16Z)-docosadienoyl-CoA + H2O → pmet_HMR_0434 | cytosol | - | ACOT7 or ACOT2 or ACOT1 | -
(No1) | 8.4175e-07 prot_O00154 [extracellular] + pmet_HMR_0434 [cytosol] → (13Z,16Z)-docosadienoic acid [cytosol] + CoA [cytosol] + H+ [cytosol] | several | - | ACOT7 | -
(No2) | 8.4175e-07 prot_P49753 [extracellular] + pmet_HMR_0434 [cytosol] → (13Z,16Z)-docosadienoic acid [cytosol] + CoA [cytosol] + H+ [cytosol] | several | - | ACOT2 | -
(No3) | 8.4175e-07 prot_Q86TX2 [extracellular] + pmet_HMR_0434 [cytosol] → (13Z,16Z)-docosadienoic acid [cytosol] + CoA [cytosol] + H+ [cytosol] | several | - | ACOT1 | -
(arm) | 10,13,16-docosatrienoyl-CoA + H2O → pmet_HMR_0438 | cytosol | - | ACOT7 or ACOT2 or ACOT1 | -
(No1) | 8.4175e-07 prot_O00154 [extracellular] + pmet_HMR_0438 [cytosol] → 10,13,16-docosatriynoic acid [cytosol] + CoA [cytosol] + H+ [cytosol] | several | - | ACOT7 | -
(No2) | 8.4175e-07 prot_P49753 [extracellular] + pmet_HMR_0438 [cytosol] → 10,13,16-docosatriynoic acid [cytosol] + CoA [cytosol] + H+ [cytosol] | several | - | ACOT2 | -
(No3) | 8.4175e-07 prot_Q86TX2 [extracellular] + pmet_HMR_0438 [cytosol] → 10,13,16-docosatriynoic acid [cytosol] + CoA [cytosol] + H+ [cytosol] | several | - | ACOT1 | -
(No1) | acetyl-CoA [peroxisome] + H2O [peroxisome] + 0.005144 prot_O14734 [extracellular] → acetate [peroxisome] + CoA [peroxisome] + H+ [peroxisome] | several | - | ACOT8 | -

Genes: ACOT7, ACOT2, ACOT9, ACOT1, ACOT8